BiGGr 562_11345: genome-scale metabolic model of Escherichia coli (genome 562.11345)
A strain model in the BiGGr repository.

The model has 2732 reactions, 1939 metabolites and 1472 genes. Metabolites by compartment: cytosol 1130, periplasm 467, extracellular space 342.
The model file names no subsystems; reactions are grouped by the subsystem or pathway that their identifiers have in BiGG, VMH, KEGG or MetaCyc, so a group may be only a fragment of its pathway.

Subsystems (reactions, genes):
- Reactions with no subsystem: 579, 254
- Exchange and demand reactions: 337, 0
- Transport, Inner Membrane: 301, 265
- Transport, Outer Membrane Porin: 268, 9
- Alternate Carbon Metabolism: 208, 178
- Cofactor and Prosthetic Group Biosynthesis: 145, 133
- Transport: 132, 101
- Nucleotide Salvage Pathway: 128, 85
- Inorganic Ion Transport and Metabolism: 68, 68
- Cell Envelope Biosynthesis: 54, 37
- Oxidative Phosphorylation: 49, 96
- Glycerophospholipid metabolism: 39, 11
- Transport, Outer Membrane: 39, 21
- Arginine and proline metabolism: 38, 39
- Membrane Lipid Metabolism: 29, 9
- Purine and Pyrimidine Biosynthesis: 26, 21
- Tyrosine, Tryptophan, and Phenylalanine Metabolism: 24, 24
- Lipopolysaccharide Biosynthesis / Recycling: 22, 23
- Threonine and Lysine Metabolism: 19, 25
- Glycolysis / Gluconeogenesis: 18, 32
- Glycine and Serine Metabolism: 18, 20
- Valine, leucine, and isoleucine metabolism: 16, 16
- Nitrogen metabolism: 14, 12
- Methionine Metabolism: 14, 10
- Citric Acid Cycle: 12, 21
- Cysteine Metabolism: 12, 20
- Pentose phosphate pathway: 12, 13
- Nucleotide Metabolism: 9, 9
- Pyruvate metabolism: 9, 33
- Methylglyoxal Metabolism: 9, 12
- Alanine and Aspartate Metabolism: 8, 12
- Histidine metabolism: 8, 9
- Metabolite Repair: 8, 2
- Anaplerotic Reactions: 7, 9
- Folate Metabolism: 7, 8
- Cofactor and Prosthetic Group Metabolism: 5, 8
- Glyoxylate Metabolism: 5, 4
- Murein Recycling: 5, 5
- Glutamate metabolism: 4, 6
- Purine metabolism: 3, 2
- Amino Acid Metabolism: 2, 2
- Carbohydrates and related molecules: 2, 3
- Alternate Carbon: 2, 1
- Inorganic polyphosphates metabolism: 1, 3
- Vitamins & Cofactor Biosynthesis: 1, 1
- Nicotinate and nicotinamide metabolism: 1, 2
- Cell Wall/Membrane/Envelope Metabolism: 1, 1
- Folate biosynthesis: 1, 1
- Nucleotides and nucleic acids: 1, 0
- Carbohydrate Metabolism: 1, 1
- Pyrimidine metabolism: 1, 2
- Glycine, serine and threonine metabolism: 1, 1
- Alternate Carbon and Nitrogen source, Amines and Polyamines Metabolism: 1, 1
- Galactose metabolism: 1, 1
- Amino acids and related molecules: 1, 1
- ROS Detoxification: 1, 2
- Other Amino Acid Metabolism: 1, 1
- Biomass and maintenance functions: 1, 0
- Glutathione metabolism: 1, 1
- Vitamin B6 metabolism: 1, 1
- Benzoate degradation: 1, 1

Biomass reaction Biomass reaction: 0.000223 (6R)-10-formyltetrahydrofolate(2-) [cytosol] + 2.6e-05 di-mu-sulfido-diiron(2+) [cytosol] + 0.000223 3-(all-trans-octaprenyl)benzene-1,2-diol [cytosol] + 0.00026 tetra-mu3-sulfido-tetrairon(2+) [cytosol] + 0.513689 L-alanine [cytosol] + 0.000223 (S)-S-adenosyl-L-methionine [cytosol] + 0.295792 L-argininium(1+) [cytosol] + 0.241055 L-asparagine [cytosol] + 0.241055 L-aspartate(1-) [cytosol] + 75.5522 ATP(4-) [cytosol] + 2e-06 biotinate [cytosol] + 0.005205 calcium(2+) [cytosol] + 0.005205 chloride [cytosol] + 0.000576 coenzyme A(4-) [cytosol] + 2.5e-05 cobalt(2+) [cytosol] + 0.133508 CTP(4-) [cytosol] + 0.000709 copper(2+) [cytosol] + 0.09158 L-cysteine zwitterion [cytosol] + 0.026166 dATP(4-) [cytosol] + 0.027017 dCTP(4-) [cytosol] + 0.027017 dGTP(4-) [cytosol] + 0.026166 dTTP(4-) [cytosol] + 0.000223 Flavin adenine dinucleotide oxidized [cytosol] + 0.006715 iron(2+) [cytosol] + 0.007808 iron(3+) [cytosol] + 0.26316 L-glutamine [cytosol] + 0.26316 L-glutamate(1-) [cytosol] + 0.612638 glycine [cytosol] + 0.215096 GTP(4-) [cytosol] + 70.0288 water [cytosol] + 0.094738 L-histidine zwitterion [cytosol] + 0.290529 L-isoleucine zwitterion [cytosol] + 0.195193 potassium(1+) [cytosol] + 0.019456 (KDO)2-lipid IVA(6-) [extracellular space] + 0.450531 L-leucine zwitterion [cytosol] + 0.343161 L-lysinium(1+) [cytosol] + 0.153686 L-methionine [cytosol] + 0.008675 magnesium(2+) [cytosol] + 0.000223 (6R)-5,10-methylenetetrahydrofolate(2-) [cytosol] + 0.000691 manganese(2+) [cytosol] + 7e-06 molybdate [cytosol] + 0.013894 Two disacharide linked murein units, pentapeptide crosslinked tetrapeptide (A2pm->D-ala) (middle of chain) [periplasm] + 0.001831 NAD(1-) [cytosol] + 0.000447 NADP(3-) [cytosol] + 0.013013 ammonium [cytosol] + 0.000323 nickel(2+) [cytosol] + 0.063814 1,2-dihexadecanoyl-sn-glycero-3-phosphoethanolamine zwitterion [periplasm] + 0.075214 Phosphatidylethanolamine (dihexadec-9enoyl, n-C16:1) [periplasm] + 0.185265 L-phenylalanine zwitterion [cytosol] + 0.000223 ferroheme b(2-) [cytosol] + 0.221055 L-proline [cytosol] + 0.000223 pyridoxal 5'-phosphate(2-) [cytosol] + 0.000223 riboflavin [cytosol] + 0.215792 L-serine [cytosol] + 0.000223 siroheme(8-) [cytosol] + 0.004338 sulfate [cytosol] + 9.8e-05 succinyl-CoA(5-) [cytosol] + 0.000223 (6S)-5,6,7,8-tetrahydrofolate(2-) [cytosol] + 0.000223 thiamine(1+) diphosphate(3-) [cytosol] + 0.253687 L-threonine zwitterion [cytosol] + 0.056843 L-tryptophan zwitterion [cytosol] + 0.137896 L-tyrosine [cytosol] + 5.5e-05 ditrans,polycis-undecaprenyl diphosphate(3-) [cytosol] + 0.144104 UTP(4-) [cytosol] + 0.423162 L-valine zwitterion [cytosol] + 0.000341 zinc(2+) [cytosol] => 75.3772 ADP(3-) [cytosol] + 75.3772 hydron [cytosol] + 75.3732 hydrogenphosphate [cytosol] + 0.773903 diphosphate(3-) [cytosol]

Biomass reaction Biomass reaction: 0.000223 (6R)-10-formyltetrahydrofolate(2-) [cytosol] + 0.000223 2-demethylmenaquinol-8 [cytosol] + 2.5e-05 di-mu-sulfido-diiron(2+) [cytosol] + 0.000248 tetra-mu3-sulfido-tetrairon(2+) [cytosol] + 0.000223 5-Methyltetrahydrofolate [cytosol] + 0.000279 acetyl-CoA(4-) [cytosol] + 0.000223 cobamamide [cytosol] + 0.499149 L-alanine [cytosol] + 0.000223 (S)-S-adenosyl-L-methionine [cytosol] + 0.28742 L-argininium(1+) [cytosol] + 0.234232 L-asparagine [cytosol] + 0.234232 L-aspartate(1-) [cytosol] + 75.5522 ATP(4-) [cytosol] + 2e-06 biotinate [cytosol] + 0.004952 calcium(2+) [cytosol] + 0.000223 chorismate(2-) [cytosol] + 0.004952 chloride [cytosol] + 0.002944 Cardiolipin (tetrahexadecanoyl, n-C16:0) [periplasm] + 0.00229 Cardiolipin (tetrahexadec-9-enoyl, n-C16:1) [periplasm] + 0.00118 Cardiolipin (tetraoctadec-11-enoyl, n-C18:1) [periplasm] + 0.000168 coenzyme A(4-) [cytosol] + 2.4e-05 cobalt(2+) [cytosol] + 0.008151 Core oligosaccharide lipid A [extracellular space] + 0.129799 CTP(4-) [cytosol] + 0.000674 copper(2+) [cytosol] + 0.088988 L-cysteine zwitterion [cytosol] + 0.024805 dATP(4-) [cytosol] + 0.025612 dCTP(4-) [cytosol] + 0.025612 dGTP(4-) [cytosol] + 0.024805 dTTP(4-) [cytosol] + 0.000223 enterobactin [cytosol] + 0.000223 Flavin adenine dinucleotide oxidized [cytosol] + 0.006388 iron(2+) [cytosol] + 0.007428 iron(3+) [cytosol] + 0.255712 L-glutamine [cytosol] + 0.255712 L-glutamate(1-) [cytosol] + 0.595297 glycine [cytosol] + 0.154187 Glycogen [cytosol] + 0.000223 glutathionate(1-) [cytosol] + 0.209121 GTP(4-) [cytosol] + 70.0288 water [cytosol] + 0.000223 ferroheme o(2-) [cytosol] + 0.092056 L-histidine zwitterion [cytosol] + 0.282306 L-isoleucine zwitterion [cytosol] + 0.18569 potassium(1+) [cytosol] + 0.437778 L-leucine zwitterion [cytosol] + 3e-06 Lipoate (protein bound) [cytosol] + 0.333448 L-lysinium(1+) [cytosol] + 3.1e-05 malonyl-CoA(5-) [cytosol] + 0.149336 L-methionine [cytosol] + 0.008253 magnesium(2+) [cytosol] + 0.000223 (6R)-5,10-methylenetetrahydrofolate(2-) [cytosol] + 0.000658 manganese(2+) [cytosol] + 7e-06 molybdate [cytosol] + 7e-06 Molybdopterin cytosine dinucleotide [cytosol] + 7e-06 Molybdopterin guanine dinucleotide [cytosol] + 0.000223 menaquinol-8 [cytosol] + 0.001345 Two linked disacharide tripeptide murein units (uncrosslinked, middle of chain) [periplasm] + 0.000605 Two disacharide linked murein units, tripeptide crosslinked tetrapeptide (A2pm->D-ala) (middle of chain) [periplasm] + 0.005381 Two linked disacharide tetrapeptide murein units (uncrosslinked, middle of chain) [periplasm] + 0.005448 Two disacharide linked murein units, tetrapeptide corsslinked tetrapeptide (A2pm->D-ala) (middle of chain) [periplasm] + 0.000673 Three disacharide linked murein units (tetrapeptide crosslinked tetrapeptide (A2pm->D-ala) & tetrapeptide corsslinked tetrapeptide (A2pm->D-ala)) (middle of chain) [periplasm] + 0.001787 NAD(1-) [cytosol] + 4.5e-05 NADH(2-) [cytosol] + 0.000112 NADP(3-) [cytosol] + 0.000335 NADPH(4-) [cytosol] + 0.012379 ammonium [cytosol] + 0.000307 nickel(2+) [cytosol] + 0.044164 1,2-dihexadecanoyl-sn-glycero-3-phosphoethanolamine zwitterion [periplasm] + 0.03435 Phosphatidylethanolamine (dihexadec-9enoyl, n-C16:1) [periplasm] + 0.017704 Phosphatidylethanolamine (dioctadec-11-enoyl, n-C18:1) [periplasm] + 0.010599 Phosphatidylglycerol (dihexadecanoyl, n-C16:0) [periplasm] + 0.008244 Phosphatidylglycerol (dihexadec-9-enoyl, n-C16:1) [periplasm] + 0.004249 Phosphatidylglycerol (dioctadec-11-enoyl, n-C18:1) [periplasm] + 0.180021 L-phenylalanine zwitterion [cytosol] + 0.000223 ferroheme b(2-) [cytosol] + 0.214798 L-proline [cytosol] + 0.03327 1,4-butanediammonium [cytosol] + 0.000223 pyridoxal 5'-phosphate(2-) [cytosol] + 0.000223 ubiquinol-8 [cytosol] + 0.000223 riboflavin [cytosol] + 0.209684 L-serine [cytosol] + 0.000223 siroheme(8-) [cytosol] + 0.004126 sulfate [cytosol] + 0.006744 spermidine(3+) [cytosol] + 9.8e-05 succinyl-CoA(5-) [cytosol] + 0.000223 (6S)-5,6,7,8-tetrahydrofolate(2-) [cytosol] + 0.000223 thiamine(1+) diphosphate(3-) [cytosol] + 0.246506 L-threonine zwitterion [cytosol] + 0.055234 L-tryptophan zwitterion [cytosol] + 0.133993 L-tyrosine [cytosol] + 5.5e-05 ditrans,polycis-undecaprenyl diphosphate(3-) [cytosol] + 0.140101 UTP(4-) [cytosol] + 0.411184 L-valine zwitterion [cytosol] + 0.000324 zinc(2+) [cytosol] => 75.3772 ADP(3-) [cytosol] + 75.3772 hydron [cytosol] + 75.3732 hydrogenphosphate [cytosol] + 0.749831 diphosphate(3-) [cytosol]